AGORA2 Staphylococcus aureus M1061: Heme synthesis
Organism: Staphylococcus aureus M1061
10 reactions and 10 genes.

- L-Glutamate 1-semialdehyde <=> 5-Amino-4-oxopentanoate in the cytosol. glutamate-1-semialdehyde aminotransferase (EC 5.4.3.8), encoded by WUW_RS16455 or WUW_RS15320.
- 2 5-Amino-4-oxopentanoate => 2 H2O + H+ + Porphobilinogen in the cytosol. Porphobilinogen Synthase (EC 4.2.1.24), encoded by WUW_RS15325.
- H2O + 4 Porphobilinogen => Hydroxymethylbilane + 4 Ammonium in the cytosol. Hydroxymethylbilane Synthase (EC 2.5.1.61, 4.3.1.8), encoded by WUW_RS15335.
- Hydroxymethylbilane => H2O + Uroporphyrinogen III in the cytosol. Uroporphyrinogen-Iii Synthase (EC 4.2.1.75), encoded by WUW_RS15330.
- 4 H+ + Uroporphyrinogen III => 4 CO2 + Coproporphyrinogen III in the cytosol. Uroporphyrinogen Decarboxylase (Uroporphyrinogen Iii) (EC 4.1.1.37), encoded by WUW_RS16155.
- Coproporphyrinogen III + 2 H+ + O2 => 2 CO2 + 2 H2O + Protoporphyrinogen IX in the cytosol. Coproporphyrinogen Oxidase (O2 Required) (EC 1.3.3.3), encoded by WUW_RS14945.
- 3 O2 + 2 Protoporphyrinogen IX => 6 H2O + 2 Protoporphyrin in the cytosol. protoporphyrin hydrolase (EC 1.3.3.4), encoded by WUW_RS16145.
- Fe2+ + Protoporphyrin => 2 H+ + Protoheme in the cytosol. Ferrochelatase, Cytosol, encoded by WUW_RS16150.
- Farnesyl diphosphate + H2O + Protoheme => Heme O + Diphosphate in the cytosol. Heme O synthase (EC 2.5.1.-), encoded by WUW_RS11935.
- UroporphyrinogenI + 4 H+ => 4 CO2 + Coproporphyrinogen I in the cytosol. uroporphyrinogen decarboxylase (uroporphyrinogen I) (EC 4.1.1.37), encoded by WUW_RS16155.